Folate biosynthesis in [Clostridium] sp. CAG:632 (metagenomic species pangenome msp_0582)
Subsystem of Gut microbiome atlas model msp_0582, a genome-scale metabolic model of [Clostridium] sp. CAG:632 (metagenomic species pangenome msp_0582). It holds 11 reactions.
The model file names no subsystems; reactions are grouped by the subsystem or pathway that their identifiers have in BiGG, VMH, KEGG or MetaCyc, so a group may be only a fragment of its pathway.

reaction | equation | compartment | EC | gene rule | PMID
rxn00302: GTP 7,8-8,9-dihydrolase | H2O + GTP => Formamidopyrimidine nucleoside triphosphate | cytosol | 3.5.4.16 | - | -
rxn03419: Formamidopyrimidine nucleoside triphosphate 7,8-8,9-dihydrolase | H2O + Formamidopyrimidine nucleoside triphosphate <=> Formate + H+ + 2,5-Diaminopyrimidine nucleoside triphosphate | cytosol | 3.5.4.16 | - | -
rxn03421: GTP 7,8-8,9-dihydrolase | 2,5-Diaminopyrimidine nucleoside triphosphate <=> 2,5-Diamino-6-(5'-triphosphoryl-3',4'-trihydroxy-2'-oxopentyl)- amino-4-oxopyrimidine | cytosol | 3.5.4.16, 6.-.-.- | - | -
rxn03174: 2-Amino-4-hydroxy-6-(erythro-1,2,3-trihydroxypropyl) | 2,5-Diamino-6-(5'-triphosphoryl-3',4'-trihydroxy-2'-oxopentyl)- amino-4-oxopyrimidine => H2O + 7,8-Dihydroneopterin 3'-triphosphate | cytosol | 3.5.4.16 | - | -
rxn02986: 2-Amino-4-hydroxy-6-(erythro-1,2,3-trihydroxypropyl) | 7,8-Dihydroneopterin 3'-triphosphate <=> H+ + Triphosphate + 6-Pyruvoyltetrahydropterin | cytosol | 4.2.3.12 | - | -
rxn00689: Tetrahydrofolate:L-glutamate gamma-ligase (ADP-forming) | ATP + L-Glutamate + Tetrahydrofolate => ADP + Phosphate + H+ + THF-L-glutamate | cytosol | 6.3.2.17 | - | -
rxn02504: 2-Amino-4-hydroxy-6-(D-erythro-1,2,3-trihydroxypropyl)-7,8- | Dihydroneopterin <=> Glycolaldehyde + 6-hydroxymethyl dihydropterin | cytosol | 4.1.2.25 | - | -
rxn02200: 2-Amino-4-hydroxy-6-hydroxymethyl-7,8-dihydropteridine:4- | ABEE + 6-hydroxymethyl dihydropterin => H2O + Dihydropteroate | cytosol | 2.5.1.15 | - | -
rxn01603: 7,8-dihydropteroate:L-glutamate ligase (ADP-forming) | ATP + L-Glutamate + Dihydropteroate => ADP + Phosphate + H+ + Dihydrofolate | cytosol | 6.3.2.12, 6.3.2.17 | - | -
rxn02503: ATP:2-amino-4-hydroxy-6-hydroxymethyl-7,8-dihydropteridine | ATP + 6-hydroxymethyl dihydropterin => AMP + 2-Amino-4-hydroxy-6-hydroxymethyl-7-8-dihydropteridinediphosphate | cytosol | 2.7.6.3 | - | -
rxn02201: 2-Amino-4-hydroxy-6-hydroxymethyl-7,8-dihydropteridine- | ABEE + 2-Amino-4-hydroxy-6-hydroxymethyl-7-8-dihydropteridinediphosphate => PPi + Dihydropteroate | cytosol | 2.5.1.15 | - | -